One subsystem of MEint3864Balanced (celawson87/reverseEcology), a genome-scale metabolic model of an organism or community that the file does not name: 7 reactions and 5 genes.

1. UDP-N-acetylmuramate:L-alanine ligase (ADP-forming), EC 6.3.2.8
   L-Alanine + ATP + UDP-MurNAc => H+ + Phosphate + ADP + UDP-N-acetylmuramoyl-L-alanine  (cytoplasm)
   Genes: kb|g.236119.CDS.384

2. UDP-N-acetylmuramoyl-L-alanine:D-glutamate ligase(ADP-forming), EC 6.3.2.9
   ATP + D-Glutamate + UDP-N-acetylmuramoyl-L-alanine => H+ + Phosphate + ADP + UDP-N-acetylmuramoyl-L-alanyl-D-glutamate  (cytoplasm)
   Genes: kb|g.236119.CDS.381

3. UDPMurAc(oyl-L-Ala-D-gamma-Glu-L-Lys-D-Ala-D-Ala):undecaprenyl-, EC 2.7.8.13
   UDP-N-acetylmuramoyl-L-alanyl-D-glutamyl-6-carboxy-L-lysyl-D-alanyl- D-alanine + Undecaprenylphosphate <=> UMP + Undecaprenyl-diphospho-N-acetylmuramoyl-L-alanyl-D-glutamyl-meso-2-6-diaminopimeloyl-D-alanyl-D-alanine  (cytoplasm)
   Genes: kb|g.236119.CDS.380

4. UDPMurAc(oyl-L-Ala-D-gamma-Glu-L-Lys-D-Ala-D-Ala):undecaprenyl-, EC 2.7.8.13
   Undecaprenylphosphate + UDPMurAc(oyl-L-Ala-D-gamma-Glu-L-Lys-D-Ala-D-Ala) <=> UMP + MurAc(oyl-L-Ala-D-gamma-Glu-L-Lys-D-Ala-D-Ala)-diphospho- undecaprenol  (cytoplasm)
   Genes: kb|g.236119.CDS.380

5. UDP-N-acetylglucosamine-N-acetylmuramyl-(pentapeptide)pyrophosphoryl-undecaprenol N-acetylglucosamine transferase, EC 2.4.1.227
   UDP-N-acetylglucosamine + MurAc(oyl-L-Ala-D-gamma-Glu-L-Lys-D-Ala-D-Ala)-diphospho- undecaprenol <=> UDP + Undecaprenyl-diphospho-N-acetylmuramoyl-(N-acetylglucosamine)-L-alanyl-gamma-D-glutamyl-L-lysyl-D-alanyl-D-alanine  (cytoplasm)
   Genes: kb|g.236119.CDS.383

6. UDP-N-acetylglucosamine-N-acetylmuramyl-(pentapeptide)pyrophosphoryl-undecaprenol N-acetylglucosamine transferase, EC 2.4.1.227
   UDP-N-acetylglucosamine + Undecaprenyl-diphospho-N-acetylmuramoyl-L-alanyl-D-glutamyl-meso-2-6-diaminopimeloyl-D-alanyl-D-alanine <=> UDP + Undecaprenyl-diphospho-N-acetylmuramoyl--N-acetylglucosamine-L-ala-D-glu-meso-2-6-diaminopimeloyl-D-ala-D-ala  (cytoplasm)
   Genes: kb|g.236119.CDS.383

7. D-AlanineD-Alanine ligase (ADP-forming), EC 6.3.2.4
   ATP + 2 D-Alanine => H+ + Phosphate + ADP + Ala-Ala  (cytoplasm)
   Genes: kb|g.236119.CDS.180

Genes: kb|g.236119.CDS.384, kb|g.236119.CDS.381, kb|g.236119.CDS.383, kb|g.236119.CDS.380, kb|g.236119.CDS.180

Subsystem: Peptidoglycan Biosynthesis|Peptidoglycan Biosynthesis 2